One subsystem of metaCyc (sthiele/pyasp), a genome-scale metabolic model of an organism or community that the file does not name: 12 reactions.
The model file names no subsystems; reactions are grouped by the subsystem or pathway that their identifiers have in BiGG, VMH, KEGG or MetaCyc, so a group may be only a fragment of its pathway.

1. S-Adenosyl-L-methionine:methylethanolamine phosphate
   N-methylethanolamine phosphate: C3H9NO4P + S-adenosyl-L-methionine: C15H23N6O5S ⇌ H+: H + N-dimethylethanolamine phosphate: C4H11NO4P + S-adenosyl-L-homocysteine: C14H20N6O5S  (CCO-CYTOSOL)

2. S-Adenosyl-L-methionine:phosphodimethylethanolamine
   N-dimethylethanolamine phosphate: C4H11NO4P + S-adenosyl-L-methionine: C15H23N6O5S ⇌ H+: H + phosphoryl-choline: C5H13NO4P + S-adenosyl-L-homocysteine: C14H20N6O5S  (CCO-CYTOSOL)

3. phosphatidyl-N-dimethylethanolamine N-methyltransferase
   a phosphatidyl-N-dimethylethanolamine: C9H16NO8R2P + S-adenosyl-L-methionine: C15H23N6O5S ⇌ a phosphatidylcholine: C10H18NO8R1R2P + S-adenosyl-L-homocysteine: C14H20N6O5S  (CCO-CYTOSOL)

4. CDPcholine:1,2-diacylglycerol cholinephosphotransferase
   a 1,2-diacylglycerol: C5H6O5R1R2 + CDP-choline: C14H25N4O11P2 ⇌ a phosphatidylcholine: C10H18NO8R1R2P + CMP: C9H12N3O8P + H+: H  (CCO-CYTOSOL)

5. CDP-ethanolamine:1,2-diacyl-sn-glycerol ethanolaminephosphotransferase
   a 1,2-diacylglycerol: C5H6O5R1R2 + CDP-ethanolamine: C11H19N4O11P2 ⇌ an L-1-phosphatidyl-ethanolamine: C7H12NO8R1R2P + CMP: C9H12N3O8P  (CCO-CYTOSOL)

6. RXN4FS-1
   CDP-N-methylethanolamine: C12H21N4O11P2 + a 1,2-diacylglycerol: C5H6O5R1R2 ⇌ a phosphatidyl-N-methylethanolamine: C8H14NO8R2P + CMP: C9H12N3O8P  (CCO-CYTOSOL)

7. RXN4FS-4
   CDP-N-dimethylethanolamine: C13H23N4O11P2 + a 1,2-diacylglycerol: C5H6O5R1R2 ⇌ a phosphatidyl-N-dimethylethanolamine: C9H16NO8R2P + CMP: C9H12N3O8P  (CCO-CYTOSOL)

8. L-1-phosphatidylethanolamine:L-serine phosphatidyltransferase
   an L-1-phosphatidyl-ethanolamine: C7H12NO8R1R2P + L-serine: C3H7NO3 ⇌ an L-1-phosphatidylserine: C8H11NO10R1R2P + ethanolamine: C2H8NO  (CCO-CYTOSOL)

9. ATP:ethanolamine O-phosphotransferase
   ethanolamine: C2H8NO + ATP: C10H13N5O13P3 ⇌ 2 H+: H + phosphoryl-ethanolamine: C2H7NO4P + ADP: C10H12N5O10P2  (CCO-CYTOSOL)

10. ATP:choline phosphotransferase
   choline: C5H14NO + ATP: C10H13N5O13P3 ⇌ 2 H+: H + phosphoryl-choline: C5H13NO4P + ADP: C10H12N5O10P2  (CCO-CYTOSOL)

11. RXN4FS-3
   H+: H + N-dimethylethanolamine phosphate: C4H11NO4P + CTP: C9H12N3O14P3 ⇌ CDP-N-dimethylethanolamine: C13H23N4O11P2 + diphosphate: HO7P2  (CCO-CYTOSOL)

12. RXN-5641
   H+: H + L-serine: C3H7NO3 ⇌ ethanolamine: C2H8NO + CO2: CO2  (CCO-CYTOSOL)

Subsystem: superpathway of phospholipid biosynthesis II (plants)